Steroid biosynthesis in an organism or community that the file does not name
Subsystem of Genome-scale metabolic model of Aspergillus oryzae (rpazuki/Organisms-Of-Interest), a genome-scale metabolic model of an organism or community that the file does not name. It holds 30 reactions and 22 genes.

- 2 2-trans,6-trans-farnesyl diphosphate + NADPH -> 2 diphosphate + squalene + NADP(+) in the cytosol. Squalene synthase (EC 2.5.1.21), encoded by AO090010000204.
- oxygen + squalene + NADP(+) -> NADPH + (S)-2,3-epoxysqualene in the cytosol. Squalene monooxygenase (EC 1.14.99.7), encoded by AO090701000685.
- (S)-2,3-epoxysqualene -> lanosterol in the cytosol. Oxidosqualene lanosterol cyclase (EC 5.4.99.7), encoded by AO090102000611.
- lanosterol [cytosol] + oxygen [cytosol] + FADH2 [mitochondrion] -> 4,4-dimethylcholesta-8,14,24-trienol [cytosol] + FAD [mitochondrion]. Sterol 14-demethylase (EC 1.14.13.70), encoded by AO090003000205.
- 4,4-dimethylcholesta-8,14,24-trienol + NADPH -> 14-demethyllanosterol + NADP(+) in the cytosol. C-14 sterol reductase (EC 1.3.1.70), encoded by AO090009000362.
- 14-demethyllanosterol + 3 oxygen -> intermediate methylzymosterol I in the cytosol. C-4 methyl sterol oxidase (EC 1.14.13.72), encoded by AO090005000286.
- intermediate methylzymosterol I -> CO2 + intermediate methylzymosterol II in the cytosol. C-3 sterol dehydrogenase (EC 1.1.1.170), encoded by AO090120000187.
- intermediate methylzymosterol II + NADPH -> 4alpha-methylzymosterol + NADP(+) in the cytosol. C-3 sterol keto reductase (EC 1.1.1.270), encoded by AO090003001070.
- 4alpha-methylzymosterol + 3 oxygen -> intermediate zymosterol I in the cytosol. C-4 methyl sterol oxidase (EC 1.14.13.72), encoded by AO090005000286.
- intermediate zymosterol I -> CO2 + intermediate zymosterol II in the cytosol. C-3 sterol dehydrogenase (EC 1.1.1.170), encoded by AO090120000187.
- intermediate zymosterol II + NADPH -> zymosterol + NADP(+) in the cytosol. C-3 sterol keto reductase (EC 1.1.1.270), encoded by AO090003001070.
- S-adenosyl-L-methionine + zymosterol -> fecosterol + S-adenosyl-L-homocysteine in the cytosol. Sterol 24-c-methyltransferase (EC 2.1.1.41), encoded by AO090011000289.
- fecosterol -> episterol in the cytosol. C-8 sterol isomerase (EC 5.-.-.-), encoded by AO090003000904.
- episterol + NADPH + oxygen -> 5,7,24(28)-ergostatrienol + NADP(+) in the cytosol. C-4 methyl sterol oxidase (EC 1.14.13.72), encoded by AO090005000286.
- 5,7,24(28)-ergostatrienol + NADPH + oxygen -> 5,7,22,24(28)-ergostatetraenol + NADP(+) in the cytosol. Sterol C-22 desaturase (EC 1.14.14.-), encoded by AO090003000954.
- 5,7,22,24(28)-ergostatetraenol + NADPH -> ergosterol + NADP(+) in the cytosol. c-24(28) sterol reductase (EC 1.3.1.71), encoded by AO090012000966.
- 5,7,22,24(28)-ergostatetraenol + NADPH -> ergosterol + NADP(+) in the cytosol. c-24(28) sterol reductase (EC 1.3.1.71), encoded by AO090026000130.
- 5,7,22,24(28)-ergostatetraenol + NADPH -> ergosterol + NADP(+) in the cytosol. c-24(28) sterol reductase (EC 1.3.1.71), encoded by AO090005000559.
- episterol + NADPH + oxygen -> 5,7,24(28)-ergostatrienol + NADP(+) in the cytosol. C-4 methyl sterol oxidase (EC 1.14.13.72), encoded by AO090010000667.
- episterol + NADPH + oxygen -> 5,7,24(28)-ergostatrienol + NADP(+) in the cytosol. C-4 methyl sterol oxidase (EC 1.14.13.72), encoded by AO090206000001.
- S-adenosyl-L-methionine + zymosterol -> fecosterol + S-adenosyl-L-homocysteine in the cytosol. Sterol 24-c-methyltransferase (EC 2.1.1.41), encoded by AO090012000932.
- 4alpha-methylzymosterol + 3 oxygen -> intermediate zymosterol I in the cytosol. C-4 methyl sterol oxidase (EC 1.14.13.72), encoded by AO090010000667.
- 4alpha-methylzymosterol + 3 oxygen -> intermediate zymosterol I in the cytosol. C-4 methyl sterol oxidase (EC 1.14.13.72), encoded by AO090206000001.
- 14-demethyllanosterol + 3 oxygen -> intermediate methylzymosterol I in the cytosol. C-4 methyl sterol oxidase (EC 1.14.13.72), encoded by AO090010000667.
- 14-demethyllanosterol + 3 oxygen -> intermediate methylzymosterol I in the cytosol. C-4 methyl sterol oxidase (EC 1.14.13.72), encoded by AO090206000001.
- 4,4-dimethylcholesta-8,14,24-trienol + NADPH -> 14-demethyllanosterol + NADP(+) in the cytosol. C-14 sterol reductase (EC 1.3.1.70), encoded by AO090023000728.
- lanosterol [cytosol] + oxygen [cytosol] + FADH2 [mitochondrion] -> 4,4-dimethylcholesta-8,14,24-trienol [cytosol] + FAD [mitochondrion]. Sterol 14-demethylase (EC 1.14.13.70), encoded by AO090020000357.
- lanosterol [cytosol] + oxygen [cytosol] + FADH2 [mitochondrion] -> 4,4-dimethylcholesta-8,14,24-trienol [cytosol] + FAD [mitochondrion]. Sterol 14-demethylase (EC 1.14.13.70), encoded by AO090026000842.
- (S)-2,3-epoxysqualene -> lanosterol in the cytosol. Oxidosqualene lanosterol cyclase (EC 5.4.99.7), encoded by AO090020000194.
- (S)-2,3-epoxysqualene -> lanosterol in the cytosol. Oxidosqualene lanosterol cyclase (EC 5.4.99.7), encoded by AO090166000068.